Pathway: Two-component system - Listeria monocytogenes 10403S (serotype 1/2a)
KEGG pathway lmt02020
Organism: Listeria monocytogenes 10403S (serotype 1/2a) (Prokaryotes > Bacteria > Bacilli > Listeria)
Genes are placed on KEGG's reference pathway by orthology. The organism may not use every step.
Class: Environmental Information Processing > Signal transduction

Interactions and regulation (reference wiring, genes placed by orthology):
* Key: -> activation, -| inhibition, => induced expression, =| repressed expression, --- binding, -+- dissociation, ..> indirect effect, -/- lost interaction, ... state change.
* Orthophosphate is linked to LMRG_01748 [phoR] (relation type not given)
* LMRG_01748 [phoR] -> LMRG_01747 [phoB1] (phosphorylation)
* Potassium cation -> LMRG_02224 [kdpD]
* LMRG_02224 [kdpD] -> LMRG_02223 [kdpE] (phosphorylation)
* LMRG_02223 [kdpE] => LMRG_02227 [kdpA]; LMRG_02226 [kdpB]; LMRG_02225 [kdpC]
* Bacitracin/Ramoplanin A2/Vancomycin is linked to LMRG_02121 [liaS] (relation type not given)
* LMRG_02121 [liaS] -> LMRG_02122 [liaR] (phosphorylation)
* LMRG_02122 [liaR] => LMRG_02121 [liaS]; LMRG_02122 [liaR]
* Oxygen is linked to LMRG_01094 [resE] (relation type not given)
* LMRG_01094 [resE] -> LMRG_01095 [resD] (phosphorylation)
* LMRG_01095 [resD] => LMRG_01208 [COX15]
* LMRG_02583 [vicK] -> LMRG_02584 [vicR] (phosphorylation)
* LMRG_02530 [braS] -> LMRG_02526 [braR] (phosphorylation)
* LMRG_02526 [braR] => LMRG_02524 [bceA]/LMRG_01268 [bceA]; LMRG_01269 [bceB]/LMRG_02525 [bceB]
* the complex of LMRG_00380 [cheA] + LMRG_00412 [mcp] -> LMRG_00379 [cheY]; LMRG_00377 [cheV] (phosphorylation)
* LMRG_00371 [cheR] -> LMRG_00412 [mcp] (methylation)
* LMRG_00523 [vanSB] -> LMRG_00522 [vanRB] (phosphorylation)
* LMRG_00522 [vanRB] => LMRG_01002 [vanY]
* LMRG_00830 [arlS] -> LMRG_00829 [arlR] (phosphorylation)
* LMRG_01159 [yesM] -> LMRG_01158 [yesN] (phosphorylation)

Genes:
* LMRG_01748: phosphate regulon sensor histidine kinase PhoR [K07636; EC 2.7.13.3]
* LMRG_01747: alkaline phosphatase synthesis response regulator PhoP [K07658]
* LMRG_01749: phosphate transport system substrate-binding protein [K02040]
* LMRG_02579: hypothetical protein [K04771; EC 3.4.21.107]
* LMRG_00378: flagellin [K02406]
* LMRG_00373: chemotaxis protein MotA [K02556]
* LMRG_02224: sensor histidine kinase KdpD [K07646; EC 2.7.13.3]
* LMRG_02223: KDP operon response regulator KdpE [K07667]
* LMRG_02227: K+-transporting ATPase A subunit [K01546]
* LMRG_02226: K+-transporting ATPase B subunit [K01547; EC 7.2.2.6]
* LMRG_02225: K+-transporting ATPase C subunit [K01548]
* LMRG_01094: sensor histidine kinase ResE [K07651; EC 2.7.13.3]
* LMRG_01095: response regulator ResD [K07775]
* LMRG_01208: heme A synthase [K02259; EC 1.17.99.9]
* LMRG_02583: sensor histidine kinase VicK [K07652; EC 2.7.13.3]
* LMRG_02584: response regulator VicR [K07668]
* LMRG_02429: chromosomal replication initiator protein DnaA [K02313]
* LMRG_02524: hypothetical protein [K11631]
* LMRG_01268: hypothetical protein [K11631]
* LMRG_01269: hypothetical protein [K11632]
* LMRG_02525: hypothetical protein [K11632]
* LMRG_02530: hypothetical protein [K19081; EC 2.7.13.3]
* LMRG_02526: response regulator [K19082]
* LMRG_02073: D-alanine-poly(phosphoribitol) ligase subunit 1 [K03367; EC 6.1.1.13]
* LMRG_02072: membrane protein [K03739]
* LMRG_02071: D-alanine-poly(phosphoribitol) ligase subunit 2 [K14188; EC 6.1.1.13]
* LMRG_02070: D-alanine transfer protein [K03740]
* LMRG_02769: hypothetical protein [K14205; EC 2.3.2.3]
* LMRG_00523: histidine kinase [K18345; EC 2.7.13.3]
* LMRG_00522: hypothetical protein [K18344]
* LMRG_01002: D-alanyl-D-alanine carboxypeptidase [K07260; EC 3.4.17.14]
* LMRG_00830: sensor histidine kinase [K18940; EC 2.7.13.3]
* LMRG_00829: KDP operon response regulator KdpE [K18941]
* LMRG_01062: malate dehydrogenase [K00027; EC 1.1.1.38]
* LMRG_02477: accessory regulator protein [K07813]
* LMRG_02479: sensor histidine kinase AgrC [K07706; EC 2.7.13.3]
* LMRG_02261: MFS transporter [K07784]
* LMRG_01733: response regulator DegU [K07692]
* LMRG_02121: two-component sensor histidine kinase [K11617; EC 2.7.13.3]
* LMRG_02122: response regulator LiaR [K11618]
* LMRG_02120: hypothetical protein [K11622]
* LMRG_00749: glutamine synthetase type I [K01915; EC 6.3.1.2]
* LMRG_00866: acetyl-CoA C-acetyltransferase [K00626; EC 2.3.1.9]
* LMRG_01787: RNA polymerase sigma-54 factor [K03092]
* LMRG_00371: chemotaxis protein methyltransferase [K00575; EC 2.1.1.80]
* LMRG_00412: methyl-accepting chemotaxis protein [K03406]
* LMRG_00380: chemotaxis protein cheA [K03407; EC 2.7.13.3]
* LMRG_00379: chemotaxis protein cheY [K03413]
* LMRG_00377: hypothetical protein [K03415]
* LMRG_01159: sensor histidine kinase YesM [K07718; EC 2.7.13.3]
* LMRG_01158: response regulator YesN [K07720]
* LMRG_01978: cytochrome bd-I oxidase subunit I [K00425; EC 7.1.1.7]
* LMRG_01979: cytochrome d ubiquinol oxidase subunit II [K00426; EC 7.1.1.7]
* LMRG_02037: protein-tyrosine phosphatase [K25307; EC 3.1.3.48]
* LMRG_01710: UDP-N-acetylglucosamine 2-epimerase [K01791; EC 5.1.3.14]
